One subsystem of Lactobacillus pobuzihii E100301 = KCTC 13174 (Tjmoutinho/Lactobacillus), a genome-scale metabolic model of Ligilactobacillus pobuzihii E100301 = KCTC 13174: 4 reactions and 3 genes.
The model file names no subsystems; reactions are grouped by the subsystem or pathway that their identifiers have in BiGG, VMH, KEGG or MetaCyc, so a group may be only a fragment of its pathway.

1. beta-D-Galactosyl-1,4-beta-D-glucosylceramide galactohydrolase, EC 3.2.1.23
   H2O + LacCer <=> Galactose + Glucocerebroside  (cytosol)
   Genes: 1242253_._4_._peg_._1997

2. beta-D-Galactosyl-1,4-beta-D-glucosylceramide galactohydrolase, EC 3.2.1.23
   H2O + LacCer <=> beta D-Galactose + Glucocerebroside  (cytosol)
   Genes: 1242253_._4_._peg_._1997

3. Sphingomyelin cholinephosphohydrolase, EC 3.1.4.12
   H2O + Sphingomyelin <=> H+ + Ceramide + Phosphocholine  (cytosol)
   Genes: 1242253_._4_._peg_._2018

4. Acylneuraminyl hydrolase, EC 3.2.1.18
   Neu5Ac + Cerebroside <=> H2O + GM4  (cytosol)
   Genes: 1242253_._4_._peg_._1084

Subsystem: Sphingolipid metabolism